Transport, mitochondrial in Mus musculus (part 3 of 9)
Subsystem of Astrocyte with PAP GSMM (SchroederLabWSU/ecMMU1868-TPS), a genome-scale metabolic model of Mus musculus. It holds 1583 reactions and 54 genes.

- L-Carnitine [cytoplasm] + 0.415778 prot_Q8BL03 [cytoplasm] + Pentadecanoylcarnitine [mitochondrion] -> L-Carnitine [mitochondrion] + Pentadecanoylcarnitine [cytoplasm]. HMR 2624, encoded by Slc25a29.
- L-Carnitine [mitochondrion] + Trans-Hexadec-2-Enoyl Carnitine [cytoplasm] + 7.81775 prot_Q8VCA0 [cytoplasm] -> L-Carnitine [cytoplasm] + Trans-Hexadec-2-Enoyl Carnitine [mitochondrion]. HMR 2634 (reversible), encoded by Slc22a19.
- L-Carnitine [cytoplasm] + Trans-Hexadec-2-Enoyl Carnitine [mitochondrion] + 7.81775 prot_Q8VCA0 [cytoplasm] -> L-Carnitine [mitochondrion] + Trans-Hexadec-2-Enoyl Carnitine [cytoplasm]. HMR 2634, encoded by Slc22a19.
- L-Carnitine [mitochondrion] + Trans-Hexadec-2-Enoyl Carnitine [cytoplasm] + 4.52644 prot_Q9Z306 [cytoplasm] -> L-Carnitine [cytoplasm] + Trans-Hexadec-2-Enoyl Carnitine [mitochondrion]. HMR 2634 (reversible), encoded by Slc22a4.
- L-Carnitine [cytoplasm] + Trans-Hexadec-2-Enoyl Carnitine [mitochondrion] + 4.52644 prot_Q9Z306 [cytoplasm] -> L-Carnitine [mitochondrion] + Trans-Hexadec-2-Enoyl Carnitine [cytoplasm]. HMR 2634, encoded by Slc22a4.
- L-Carnitine [mitochondrion] + Trans-Hexadec-2-Enoyl Carnitine [cytoplasm] + 3.05202 prot_Q810T7 [cytoplasm] -> L-Carnitine [cytoplasm] + Trans-Hexadec-2-Enoyl Carnitine [mitochondrion]. HMR 2634 (reversible), encoded by Slc22a30.
- L-Carnitine [cytoplasm] + Trans-Hexadec-2-Enoyl Carnitine [mitochondrion] + 3.05202 prot_Q810T7 [cytoplasm] -> L-Carnitine [mitochondrion] + Trans-Hexadec-2-Enoyl Carnitine [cytoplasm]. HMR 2634, encoded by Slc22a30.
- L-Carnitine [mitochondrion] + Trans-Hexadec-2-Enoyl Carnitine [cytoplasm] + 10.3538 prot_Q8VDE6 [cytoplasm] -> L-Carnitine [cytoplasm] + Trans-Hexadec-2-Enoyl Carnitine [mitochondrion]. HMR 2634 (reversible), encoded by Slc22a26.
- L-Carnitine [cytoplasm] + Trans-Hexadec-2-Enoyl Carnitine [mitochondrion] + 10.3538 prot_Q8VDE6 [cytoplasm] -> L-Carnitine [mitochondrion] + Trans-Hexadec-2-Enoyl Carnitine [cytoplasm]. HMR 2634, encoded by Slc22a26.
- L-Carnitine [mitochondrion] + Trans-Hexadec-2-Enoyl Carnitine [cytoplasm] + 1.24268 prot_Q8BWE8 [cytoplasm] -> L-Carnitine [cytoplasm] + Trans-Hexadec-2-Enoyl Carnitine [mitochondrion]. HMR 2634 (reversible), encoded by Slc22a28.
- L-Carnitine [cytoplasm] + Trans-Hexadec-2-Enoyl Carnitine [mitochondrion] + 1.24268 prot_Q8BWE8 [cytoplasm] -> L-Carnitine [mitochondrion] + Trans-Hexadec-2-Enoyl Carnitine [cytoplasm]. HMR 2634, encoded by Slc22a28.
- L-Carnitine [mitochondrion] + Trans-Hexadec-2-Enoyl Carnitine [cytoplasm] + 3.88003 prot_Q76M72 [cytoplasm] -> L-Carnitine [cytoplasm] + Trans-Hexadec-2-Enoyl Carnitine [mitochondrion]. HMR 2634 (reversible), encoded by Slc22a27.
- L-Carnitine [cytoplasm] + Trans-Hexadec-2-Enoyl Carnitine [mitochondrion] + 3.88003 prot_Q76M72 [cytoplasm] -> L-Carnitine [mitochondrion] + Trans-Hexadec-2-Enoyl Carnitine [cytoplasm]. HMR 2634, encoded by Slc22a27.
- L-Carnitine [mitochondrion] + Trans-Hexadec-2-Enoyl Carnitine [cytoplasm] + 1.49338 prot_A0JNU1 [cytoplasm] -> L-Carnitine [cytoplasm] + Trans-Hexadec-2-Enoyl Carnitine [mitochondrion]. HMR 2634 (reversible), encoded by Slc22a29.
- L-Carnitine [cytoplasm] + Trans-Hexadec-2-Enoyl Carnitine [mitochondrion] + 1.49338 prot_A0JNU1 [cytoplasm] -> L-Carnitine [mitochondrion] + Trans-Hexadec-2-Enoyl Carnitine [cytoplasm]. HMR 2634, encoded by Slc22a29.
- L-Carnitine [mitochondrion] + Trans-Hexadec-2-Enoyl Carnitine [cytoplasm] + 18.052 prot_A0A3B2WB35 [cytoplasm] -> L-Carnitine [cytoplasm] + Trans-Hexadec-2-Enoyl Carnitine [mitochondrion]. HMR 2634 (reversible), encoded by Slc22a1.
- L-Carnitine [cytoplasm] + Trans-Hexadec-2-Enoyl Carnitine [mitochondrion] + 18.052 prot_A0A3B2WB35 [cytoplasm] -> L-Carnitine [mitochondrion] + Trans-Hexadec-2-Enoyl Carnitine [cytoplasm]. HMR 2634, encoded by Slc22a1.
- L-Carnitine [mitochondrion] + Trans-Hexadec-2-Enoyl Carnitine [cytoplasm] + 4.1711 prot_Q7TPW6 [cytoplasm] -> L-Carnitine [cytoplasm] + Trans-Hexadec-2-Enoyl Carnitine [mitochondrion]. HMR 2634 (reversible), encoded by Slc25a20.
- L-Carnitine [cytoplasm] + Trans-Hexadec-2-Enoyl Carnitine [mitochondrion] + 4.1711 prot_Q7TPW6 [cytoplasm] -> L-Carnitine [mitochondrion] + Trans-Hexadec-2-Enoyl Carnitine [cytoplasm]. HMR 2634, encoded by Slc25a20.
- L-Carnitine [mitochondrion] + Trans-Hexadec-2-Enoyl Carnitine [cytoplasm] + 0.415778 prot_Q8BL03 [cytoplasm] -> L-Carnitine [cytoplasm] + Trans-Hexadec-2-Enoyl Carnitine [mitochondrion]. HMR 2634 (reversible), encoded by Slc25a29.
- L-Carnitine [cytoplasm] + Trans-Hexadec-2-Enoyl Carnitine [mitochondrion] + 0.415778 prot_Q8BL03 [cytoplasm] -> L-Carnitine [mitochondrion] + Trans-Hexadec-2-Enoyl Carnitine [cytoplasm]. HMR 2634, encoded by Slc25a29.
- 7Z-Hexadecenoyl Coenzyme A [mitochondrion] + L-Carnitine [mitochondrion] + 0.195369 prot_H7BX88 [cytoplasm] -> CoA [mitochondrion] + Trans-Hexadec-2-Enoyl Carnitine [mitochondrion]. Carnitine O-Acetyltransferase, encoded by Crat.
- CoA [mitochondrion] + Trans-Hexadec-2-Enoyl Carnitine [mitochondrion] + 0.195369 prot_H7BX88 [cytoplasm] -> 7Z-Hexadecenoyl Coenzyme A [mitochondrion] + L-Carnitine [mitochondrion]. Carnitine O-Acetyltransferase (reversible), encoded by Crat.
- 7Z-Hexadecenoyl Coenzyme A [mitochondrion] + L-Carnitine [mitochondrion] + 0.0132414 prot_A2A8E7 [cytoplasm] -> CoA [mitochondrion] + Trans-Hexadec-2-Enoyl Carnitine [mitochondrion]. Carnitine O-Acetyltransferase, encoded by Cpt2.
- CoA [mitochondrion] + Trans-Hexadec-2-Enoyl Carnitine [mitochondrion] + 0.0132414 prot_A2A8E7 [cytoplasm] -> 7Z-Hexadecenoyl Coenzyme A [mitochondrion] + L-Carnitine [mitochondrion]. Carnitine O-Acetyltransferase (reversible), encoded by Cpt2.
- L-Carnitine [mitochondrion] + Heptadecanoylcarnitine [cytoplasm] + 7.81775 prot_Q8VCA0 [cytoplasm] -> L-Carnitine [cytoplasm] + Heptadecanoylcarnitine [mitochondrion]. HMR 2644 (reversible), encoded by Slc22a19.
- L-Carnitine [cytoplasm] + Heptadecanoylcarnitine [mitochondrion] + 7.81775 prot_Q8VCA0 [cytoplasm] -> L-Carnitine [mitochondrion] + Heptadecanoylcarnitine [cytoplasm]. HMR 2644, encoded by Slc22a19.
- L-Carnitine [mitochondrion] + Heptadecanoylcarnitine [cytoplasm] + 4.52644 prot_Q9Z306 [cytoplasm] -> L-Carnitine [cytoplasm] + Heptadecanoylcarnitine [mitochondrion]. HMR 2644 (reversible), encoded by Slc22a4.
- L-Carnitine [cytoplasm] + Heptadecanoylcarnitine [mitochondrion] + 4.52644 prot_Q9Z306 [cytoplasm] -> L-Carnitine [mitochondrion] + Heptadecanoylcarnitine [cytoplasm]. HMR 2644, encoded by Slc22a4.
- L-Carnitine [mitochondrion] + Heptadecanoylcarnitine [cytoplasm] + 2.72069 prot_Q810T7 [cytoplasm] -> L-Carnitine [cytoplasm] + Heptadecanoylcarnitine [mitochondrion]. HMR 2644 (reversible), encoded by Slc22a30.
- L-Carnitine [cytoplasm] + Heptadecanoylcarnitine [mitochondrion] + 2.72069 prot_Q810T7 [cytoplasm] -> L-Carnitine [mitochondrion] + Heptadecanoylcarnitine [cytoplasm]. HMR 2644, encoded by Slc22a30.
- L-Carnitine [mitochondrion] + Heptadecanoylcarnitine [cytoplasm] + 12.7285 prot_Q8VDE6 [cytoplasm] -> L-Carnitine [cytoplasm] + Heptadecanoylcarnitine [mitochondrion]. HMR 2644 (reversible), encoded by Slc22a26.
- L-Carnitine [cytoplasm] + Heptadecanoylcarnitine [mitochondrion] + 12.7285 prot_Q8VDE6 [cytoplasm] -> L-Carnitine [mitochondrion] + Heptadecanoylcarnitine [cytoplasm]. HMR 2644, encoded by Slc22a26.
- L-Carnitine [mitochondrion] + Heptadecanoylcarnitine [cytoplasm] + 1.24268 prot_Q8BWE8 [cytoplasm] -> L-Carnitine [cytoplasm] + Heptadecanoylcarnitine [mitochondrion]. HMR 2644 (reversible), encoded by Slc22a28.
- L-Carnitine [cytoplasm] + Heptadecanoylcarnitine [mitochondrion] + 1.24268 prot_Q8BWE8 [cytoplasm] -> L-Carnitine [mitochondrion] + Heptadecanoylcarnitine [cytoplasm]. HMR 2644, encoded by Slc22a28.
- L-Carnitine [mitochondrion] + Heptadecanoylcarnitine [cytoplasm] + 3.45891 prot_Q76M72 [cytoplasm] -> L-Carnitine [cytoplasm] + Heptadecanoylcarnitine [mitochondrion]. HMR 2644 (reversible), encoded by Slc22a27.
- L-Carnitine [cytoplasm] + Heptadecanoylcarnitine [mitochondrion] + 3.45891 prot_Q76M72 [cytoplasm] -> L-Carnitine [mitochondrion] + Heptadecanoylcarnitine [cytoplasm]. HMR 2644, encoded by Slc22a27.
- L-Carnitine [mitochondrion] + Heptadecanoylcarnitine [cytoplasm] + 1.49338 prot_A0JNU1 [cytoplasm] -> L-Carnitine [cytoplasm] + Heptadecanoylcarnitine [mitochondrion]. HMR 2644 (reversible), encoded by Slc22a29.
- L-Carnitine [cytoplasm] + Heptadecanoylcarnitine [mitochondrion] + 1.49338 prot_A0JNU1 [cytoplasm] -> L-Carnitine [mitochondrion] + Heptadecanoylcarnitine [cytoplasm]. HMR 2644, encoded by Slc22a29.
- L-Carnitine [mitochondrion] + Heptadecanoylcarnitine [cytoplasm] + 15.5952 prot_A0A3B2WB35 [cytoplasm] -> L-Carnitine [cytoplasm] + Heptadecanoylcarnitine [mitochondrion]. HMR 2644 (reversible), encoded by Slc22a1.
- L-Carnitine [cytoplasm] + Heptadecanoylcarnitine [mitochondrion] + 15.5952 prot_A0A3B2WB35 [cytoplasm] -> L-Carnitine [mitochondrion] + Heptadecanoylcarnitine [cytoplasm]. HMR 2644, encoded by Slc22a1.
- L-Carnitine [mitochondrion] + Heptadecanoylcarnitine [cytoplasm] + 4.78534 prot_Q7TPW6 [cytoplasm] -> L-Carnitine [cytoplasm] + Heptadecanoylcarnitine [mitochondrion]. HMR 2644 (reversible), encoded by Slc25a20.
- L-Carnitine [cytoplasm] + Heptadecanoylcarnitine [mitochondrion] + 4.78534 prot_Q7TPW6 [cytoplasm] -> L-Carnitine [mitochondrion] + Heptadecanoylcarnitine [cytoplasm]. HMR 2644, encoded by Slc25a20.
- L-Carnitine [mitochondrion] + Heptadecanoylcarnitine [cytoplasm] + 0.415778 prot_Q8BL03 [cytoplasm] -> L-Carnitine [cytoplasm] + Heptadecanoylcarnitine [mitochondrion]. HMR 2644 (reversible), encoded by Slc25a29.
- L-Carnitine [cytoplasm] + Heptadecanoylcarnitine [mitochondrion] + 0.415778 prot_Q8BL03 [cytoplasm] -> L-Carnitine [mitochondrion] + Heptadecanoylcarnitine [cytoplasm]. HMR 2644, encoded by Slc25a29.
- Heptadecenoylcarnitine(7) [cytoplasm] + L-Carnitine [mitochondrion] + 7.81775 prot_Q8VCA0 [cytoplasm] -> Heptadecenoylcarnitine(7) [mitochondrion] + L-Carnitine [cytoplasm]. HMR 2649 (reversible), encoded by Slc22a19.
- Heptadecenoylcarnitine(7) [mitochondrion] + L-Carnitine [cytoplasm] + 7.81775 prot_Q8VCA0 [cytoplasm] -> Heptadecenoylcarnitine(7) [cytoplasm] + L-Carnitine [mitochondrion]. HMR 2649, encoded by Slc22a19.
- Heptadecenoylcarnitine(7) [cytoplasm] + L-Carnitine [mitochondrion] + 4.52644 prot_Q9Z306 [cytoplasm] -> Heptadecenoylcarnitine(7) [mitochondrion] + L-Carnitine [cytoplasm]. HMR 2649 (reversible), encoded by Slc22a4.
- Heptadecenoylcarnitine(7) [mitochondrion] + L-Carnitine [cytoplasm] + 4.52644 prot_Q9Z306 [cytoplasm] -> Heptadecenoylcarnitine(7) [cytoplasm] + L-Carnitine [mitochondrion]. HMR 2649, encoded by Slc22a4.
- Heptadecenoylcarnitine(7) [cytoplasm] + L-Carnitine [mitochondrion] + 3.09369 prot_Q810T7 [cytoplasm] -> Heptadecenoylcarnitine(7) [mitochondrion] + L-Carnitine [cytoplasm]. HMR 2649 (reversible), encoded by Slc22a30.
- Heptadecenoylcarnitine(7) [mitochondrion] + L-Carnitine [cytoplasm] + 3.09369 prot_Q810T7 [cytoplasm] -> Heptadecenoylcarnitine(7) [cytoplasm] + L-Carnitine [mitochondrion]. HMR 2649, encoded by Slc22a30.
- Heptadecenoylcarnitine(7) [cytoplasm] + L-Carnitine [mitochondrion] + 13.5719 prot_Q8VDE6 [cytoplasm] -> Heptadecenoylcarnitine(7) [mitochondrion] + L-Carnitine [cytoplasm]. HMR 2649 (reversible), encoded by Slc22a26.
- Heptadecenoylcarnitine(7) [mitochondrion] + L-Carnitine [cytoplasm] + 13.5719 prot_Q8VDE6 [cytoplasm] -> Heptadecenoylcarnitine(7) [cytoplasm] + L-Carnitine [mitochondrion]. HMR 2649, encoded by Slc22a26.
- Heptadecenoylcarnitine(7) [cytoplasm] + L-Carnitine [mitochondrion] + 1.24268 prot_Q8BWE8 [cytoplasm] -> Heptadecenoylcarnitine(7) [mitochondrion] + L-Carnitine [cytoplasm]. HMR 2649 (reversible), encoded by Slc22a28.
- Heptadecenoylcarnitine(7) [mitochondrion] + L-Carnitine [cytoplasm] + 1.24268 prot_Q8BWE8 [cytoplasm] -> Heptadecenoylcarnitine(7) [cytoplasm] + L-Carnitine [mitochondrion]. HMR 2649, encoded by Slc22a28.
- Heptadecenoylcarnitine(7) [cytoplasm] + L-Carnitine [mitochondrion] + 3.94468 prot_Q76M72 [cytoplasm] -> Heptadecenoylcarnitine(7) [mitochondrion] + L-Carnitine [cytoplasm]. HMR 2649 (reversible), encoded by Slc22a27.
- Heptadecenoylcarnitine(7) [mitochondrion] + L-Carnitine [cytoplasm] + 3.94468 prot_Q76M72 [cytoplasm] -> Heptadecenoylcarnitine(7) [cytoplasm] + L-Carnitine [mitochondrion]. HMR 2649, encoded by Slc22a27.
- Heptadecenoylcarnitine(7) [cytoplasm] + L-Carnitine [mitochondrion] + 1.49338 prot_A0JNU1 [cytoplasm] -> Heptadecenoylcarnitine(7) [mitochondrion] + L-Carnitine [cytoplasm]. HMR 2649 (reversible), encoded by Slc22a29.
- Heptadecenoylcarnitine(7) [mitochondrion] + L-Carnitine [cytoplasm] + 1.49338 prot_A0JNU1 [cytoplasm] -> Heptadecenoylcarnitine(7) [cytoplasm] + L-Carnitine [mitochondrion]. HMR 2649, encoded by Slc22a29.
- Heptadecenoylcarnitine(7) [cytoplasm] + L-Carnitine [mitochondrion] + 25.5549 prot_A0A3B2WB35 [cytoplasm] -> Heptadecenoylcarnitine(7) [mitochondrion] + L-Carnitine [cytoplasm]. HMR 2649 (reversible), encoded by Slc22a1.
- Heptadecenoylcarnitine(7) [mitochondrion] + L-Carnitine [cytoplasm] + 25.5549 prot_A0A3B2WB35 [cytoplasm] -> Heptadecenoylcarnitine(7) [cytoplasm] + L-Carnitine [mitochondrion]. HMR 2649, encoded by Slc22a1.
- Heptadecenoylcarnitine(7) [cytoplasm] + L-Carnitine [mitochondrion] + 5.36892 prot_Q7TPW6 [cytoplasm] -> Heptadecenoylcarnitine(7) [mitochondrion] + L-Carnitine [cytoplasm]. HMR 2649 (reversible), encoded by Slc25a20.
- Heptadecenoylcarnitine(7) [mitochondrion] + L-Carnitine [cytoplasm] + 5.36892 prot_Q7TPW6 [cytoplasm] -> Heptadecenoylcarnitine(7) [cytoplasm] + L-Carnitine [mitochondrion]. HMR 2649, encoded by Slc25a20.
- Heptadecenoylcarnitine(7) [cytoplasm] + L-Carnitine [mitochondrion] + 0.415778 prot_Q8BL03 [cytoplasm] -> Heptadecenoylcarnitine(7) [mitochondrion] + L-Carnitine [cytoplasm]. HMR 2649 (reversible), encoded by Slc25a29.
- Heptadecenoylcarnitine(7) [mitochondrion] + L-Carnitine [cytoplasm] + 0.415778 prot_Q8BL03 [cytoplasm] -> Heptadecenoylcarnitine(7) [cytoplasm] + L-Carnitine [mitochondrion]. HMR 2649, encoded by Slc25a29.
- 10Z-Heptadecenoyl Coenzyme A [mitochondrion] + L-Carnitine [mitochondrion] + 0.195369 prot_H7BX88 [cytoplasm] -> Heptadecenoylcarnitine(7) [mitochondrion] + CoA [mitochondrion]. Carnitine O-Acetyltransferase, encoded by Crat.
- Heptadecenoylcarnitine(7) [mitochondrion] + CoA [mitochondrion] + 0.195369 prot_H7BX88 [cytoplasm] -> 10Z-Heptadecenoyl Coenzyme A [mitochondrion] + L-Carnitine [mitochondrion]. Carnitine O-Acetyltransferase (reversible), encoded by Crat.
- 10Z-Heptadecenoyl Coenzyme A [mitochondrion] + L-Carnitine [mitochondrion] + 0.0132414 prot_A2A8E7 [cytoplasm] -> Heptadecenoylcarnitine(7) [mitochondrion] + CoA [mitochondrion]. Carnitine O-Acetyltransferase, encoded by Cpt2.
- Heptadecenoylcarnitine(7) [mitochondrion] + CoA [mitochondrion] + 0.0132414 prot_A2A8E7 [cytoplasm] -> 10Z-Heptadecenoyl Coenzyme A [mitochondrion] + L-Carnitine [mitochondrion]. Carnitine O-Acetyltransferase (reversible), encoded by Cpt2.
- Heptadecenoylcarnitine(8) [cytoplasm] + L-Carnitine [mitochondrion] + 7.81775 prot_Q8VCA0 [cytoplasm] -> Heptadecenoylcarnitine(8) [mitochondrion] + L-Carnitine [cytoplasm]. HMR 2652 (reversible), encoded by Slc22a19.
- Heptadecenoylcarnitine(8) [mitochondrion] + L-Carnitine [cytoplasm] + 7.81775 prot_Q8VCA0 [cytoplasm] -> Heptadecenoylcarnitine(8) [cytoplasm] + L-Carnitine [mitochondrion]. HMR 2652, encoded by Slc22a19.
- Heptadecenoylcarnitine(8) [cytoplasm] + L-Carnitine [mitochondrion] + 4.52644 prot_Q9Z306 [cytoplasm] -> Heptadecenoylcarnitine(8) [mitochondrion] + L-Carnitine [cytoplasm]. HMR 2652 (reversible), encoded by Slc22a4.
- Heptadecenoylcarnitine(8) [mitochondrion] + L-Carnitine [cytoplasm] + 4.52644 prot_Q9Z306 [cytoplasm] -> Heptadecenoylcarnitine(8) [cytoplasm] + L-Carnitine [mitochondrion]. HMR 2652, encoded by Slc22a4.
- Heptadecenoylcarnitine(8) [cytoplasm] + L-Carnitine [mitochondrion] + 3.09369 prot_Q810T7 [cytoplasm] -> Heptadecenoylcarnitine(8) [mitochondrion] + L-Carnitine [cytoplasm]. HMR 2652 (reversible), encoded by Slc22a30.
- Heptadecenoylcarnitine(8) [mitochondrion] + L-Carnitine [cytoplasm] + 3.09369 prot_Q810T7 [cytoplasm] -> Heptadecenoylcarnitine(8) [cytoplasm] + L-Carnitine [mitochondrion]. HMR 2652, encoded by Slc22a30.
- Heptadecenoylcarnitine(8) [cytoplasm] + L-Carnitine [mitochondrion] + 13.5719 prot_Q8VDE6 [cytoplasm] -> Heptadecenoylcarnitine(8) [mitochondrion] + L-Carnitine [cytoplasm]. HMR 2652 (reversible), encoded by Slc22a26.
- Heptadecenoylcarnitine(8) [mitochondrion] + L-Carnitine [cytoplasm] + 13.5719 prot_Q8VDE6 [cytoplasm] -> Heptadecenoylcarnitine(8) [cytoplasm] + L-Carnitine [mitochondrion]. HMR 2652, encoded by Slc22a26.
- Heptadecenoylcarnitine(8) [cytoplasm] + L-Carnitine [mitochondrion] + 1.24268 prot_Q8BWE8 [cytoplasm] -> Heptadecenoylcarnitine(8) [mitochondrion] + L-Carnitine [cytoplasm]. HMR 2652 (reversible), encoded by Slc22a28.
- Heptadecenoylcarnitine(8) [mitochondrion] + L-Carnitine [cytoplasm] + 1.24268 prot_Q8BWE8 [cytoplasm] -> Heptadecenoylcarnitine(8) [cytoplasm] + L-Carnitine [mitochondrion]. HMR 2652, encoded by Slc22a28.
- Heptadecenoylcarnitine(8) [cytoplasm] + L-Carnitine [mitochondrion] + 3.94468 prot_Q76M72 [cytoplasm] -> Heptadecenoylcarnitine(8) [mitochondrion] + L-Carnitine [cytoplasm]. HMR 2652 (reversible), encoded by Slc22a27.
- Heptadecenoylcarnitine(8) [mitochondrion] + L-Carnitine [cytoplasm] + 3.94468 prot_Q76M72 [cytoplasm] -> Heptadecenoylcarnitine(8) [cytoplasm] + L-Carnitine [mitochondrion]. HMR 2652, encoded by Slc22a27.
- Heptadecenoylcarnitine(8) [cytoplasm] + L-Carnitine [mitochondrion] + 1.49338 prot_A0JNU1 [cytoplasm] -> Heptadecenoylcarnitine(8) [mitochondrion] + L-Carnitine [cytoplasm]. HMR 2652 (reversible), encoded by Slc22a29.
- Heptadecenoylcarnitine(8) [mitochondrion] + L-Carnitine [cytoplasm] + 1.49338 prot_A0JNU1 [cytoplasm] -> Heptadecenoylcarnitine(8) [cytoplasm] + L-Carnitine [mitochondrion]. HMR 2652, encoded by Slc22a29.
- Heptadecenoylcarnitine(8) [cytoplasm] + L-Carnitine [mitochondrion] + 25.5549 prot_A0A3B2WB35 [cytoplasm] -> Heptadecenoylcarnitine(8) [mitochondrion] + L-Carnitine [cytoplasm]. HMR 2652 (reversible), encoded by Slc22a1.
- Heptadecenoylcarnitine(8) [mitochondrion] + L-Carnitine [cytoplasm] + 25.5549 prot_A0A3B2WB35 [cytoplasm] -> Heptadecenoylcarnitine(8) [cytoplasm] + L-Carnitine [mitochondrion]. HMR 2652, encoded by Slc22a1.
- Heptadecenoylcarnitine(8) [cytoplasm] + L-Carnitine [mitochondrion] + 5.36892 prot_Q7TPW6 [cytoplasm] -> Heptadecenoylcarnitine(8) [mitochondrion] + L-Carnitine [cytoplasm]. HMR 2652 (reversible), encoded by Slc25a20.
- Heptadecenoylcarnitine(8) [mitochondrion] + L-Carnitine [cytoplasm] + 5.36892 prot_Q7TPW6 [cytoplasm] -> Heptadecenoylcarnitine(8) [cytoplasm] + L-Carnitine [mitochondrion]. HMR 2652, encoded by Slc25a20.
- Heptadecenoylcarnitine(8) [cytoplasm] + L-Carnitine [mitochondrion] + 0.415778 prot_Q8BL03 [cytoplasm] -> Heptadecenoylcarnitine(8) [mitochondrion] + L-Carnitine [cytoplasm]. HMR 2652 (reversible), encoded by Slc25a29.
- Heptadecenoylcarnitine(8) [mitochondrion] + L-Carnitine [cytoplasm] + 0.415778 prot_Q8BL03 [cytoplasm] -> Heptadecenoylcarnitine(8) [cytoplasm] + L-Carnitine [mitochondrion]. HMR 2652, encoded by Slc25a29.
- 9Z-Heptadecenoyl Coenzyme A [mitochondrion] + L-Carnitine [mitochondrion] + 0.195369 prot_H7BX88 [cytoplasm] -> Heptadecenoylcarnitine(8) [mitochondrion] + CoA [mitochondrion]. Carnitine O-Acetyltransferase, encoded by Crat.
- Heptadecenoylcarnitine(8) [mitochondrion] + CoA [mitochondrion] + 0.195369 prot_H7BX88 [cytoplasm] -> 9Z-Heptadecenoyl Coenzyme A [mitochondrion] + L-Carnitine [mitochondrion]. Carnitine O-Acetyltransferase (reversible), encoded by Crat.
- 9Z-Heptadecenoyl Coenzyme A [mitochondrion] + L-Carnitine [mitochondrion] + 0.0132414 prot_A2A8E7 [cytoplasm] -> Heptadecenoylcarnitine(8) [mitochondrion] + CoA [mitochondrion]. Carnitine O-Acetyltransferase, encoded by Cpt2.
- Heptadecenoylcarnitine(8) [mitochondrion] + CoA [mitochondrion] + 0.0132414 prot_A2A8E7 [cytoplasm] -> 9Z-Heptadecenoyl Coenzyme A [mitochondrion] + L-Carnitine [mitochondrion]. Carnitine O-Acetyltransferase (reversible), encoded by Cpt2.
- 13Z-Octadecenoyl Coenzyme A [mitochondrion] + L-Carnitine [mitochondrion] + 0.195369 prot_H7BX88 [cytoplasm] -> CoA [mitochondrion] + L-Oleoylcarnitine [mitochondrion]. Carnitine O-Acetyltransferase, encoded by Crat.
- CoA [mitochondrion] + L-Oleoylcarnitine [mitochondrion] + 0.195369 prot_H7BX88 [cytoplasm] -> 13Z-Octadecenoyl Coenzyme A [mitochondrion] + L-Carnitine [mitochondrion]. Carnitine O-Acetyltransferase (reversible), encoded by Crat.
- 13Z-Octadecenoyl Coenzyme A [mitochondrion] + L-Carnitine [mitochondrion] + 0.0132414 prot_A2A8E7 [cytoplasm] -> CoA [mitochondrion] + L-Oleoylcarnitine [mitochondrion]. Carnitine O-Acetyltransferase, encoded by Cpt2.
- CoA [mitochondrion] + L-Oleoylcarnitine [mitochondrion] + 0.0132414 prot_A2A8E7 [cytoplasm] -> 13Z-Octadecenoyl Coenzyme A [mitochondrion] + L-Carnitine [mitochondrion]. Carnitine O-Acetyltransferase (reversible), encoded by Cpt2.
- L-Carnitine [mitochondrion] + 7.81775 prot_Q8VCA0 [cytoplasm] + Octadecenoylcarnitine(7) [cytoplasm] -> L-Carnitine [cytoplasm] + Octadecenoylcarnitine(7) [mitochondrion]. HMR 2661 (reversible), encoded by Slc22a19.
- L-Carnitine [cytoplasm] + 7.81775 prot_Q8VCA0 [cytoplasm] + Octadecenoylcarnitine(7) [mitochondrion] -> L-Carnitine [mitochondrion] + Octadecenoylcarnitine(7) [cytoplasm]. HMR 2661, encoded by Slc22a19.
- L-Carnitine [mitochondrion] + 4.52644 prot_Q9Z306 [cytoplasm] + Octadecenoylcarnitine(7) [cytoplasm] -> L-Carnitine [cytoplasm] + Octadecenoylcarnitine(7) [mitochondrion]. HMR 2661 (reversible), encoded by Slc22a4.
- L-Carnitine [cytoplasm] + 4.52644 prot_Q9Z306 [cytoplasm] + Octadecenoylcarnitine(7) [mitochondrion] -> L-Carnitine [mitochondrion] + Octadecenoylcarnitine(7) [cytoplasm]. HMR 2661, encoded by Slc22a4.
- L-Carnitine [mitochondrion] + 3.09369 prot_Q810T7 [cytoplasm] + Octadecenoylcarnitine(7) [cytoplasm] -> L-Carnitine [cytoplasm] + Octadecenoylcarnitine(7) [mitochondrion]. HMR 2661 (reversible), encoded by Slc22a30.
- L-Carnitine [cytoplasm] + 3.09369 prot_Q810T7 [cytoplasm] + Octadecenoylcarnitine(7) [mitochondrion] -> L-Carnitine [mitochondrion] + Octadecenoylcarnitine(7) [cytoplasm]. HMR 2661, encoded by Slc22a30.
- L-Carnitine [mitochondrion] + 13.5719 prot_Q8VDE6 [cytoplasm] + Octadecenoylcarnitine(7) [cytoplasm] -> L-Carnitine [cytoplasm] + Octadecenoylcarnitine(7) [mitochondrion]. HMR 2661 (reversible), encoded by Slc22a26.
- L-Carnitine [cytoplasm] + 13.5719 prot_Q8VDE6 [cytoplasm] + Octadecenoylcarnitine(7) [mitochondrion] -> L-Carnitine [mitochondrion] + Octadecenoylcarnitine(7) [cytoplasm]. HMR 2661, encoded by Slc22a26.
- L-Carnitine [mitochondrion] + 1.24268 prot_Q8BWE8 [cytoplasm] + Octadecenoylcarnitine(7) [cytoplasm] -> L-Carnitine [cytoplasm] + Octadecenoylcarnitine(7) [mitochondrion]. HMR 2661 (reversible), encoded by Slc22a28.
- L-Carnitine [cytoplasm] + 1.24268 prot_Q8BWE8 [cytoplasm] + Octadecenoylcarnitine(7) [mitochondrion] -> L-Carnitine [mitochondrion] + Octadecenoylcarnitine(7) [cytoplasm]. HMR 2661, encoded by Slc22a28.
- L-Carnitine [mitochondrion] + 3.94468 prot_Q76M72 [cytoplasm] + Octadecenoylcarnitine(7) [cytoplasm] -> L-Carnitine [cytoplasm] + Octadecenoylcarnitine(7) [mitochondrion]. HMR 2661 (reversible), encoded by Slc22a27.
- L-Carnitine [cytoplasm] + 3.94468 prot_Q76M72 [cytoplasm] + Octadecenoylcarnitine(7) [mitochondrion] -> L-Carnitine [mitochondrion] + Octadecenoylcarnitine(7) [cytoplasm]. HMR 2661, encoded by Slc22a27.
- L-Carnitine [mitochondrion] + 1.49338 prot_A0JNU1 [cytoplasm] + Octadecenoylcarnitine(7) [cytoplasm] -> L-Carnitine [cytoplasm] + Octadecenoylcarnitine(7) [mitochondrion]. HMR 2661 (reversible), encoded by Slc22a29.
- L-Carnitine [cytoplasm] + 1.49338 prot_A0JNU1 [cytoplasm] + Octadecenoylcarnitine(7) [mitochondrion] -> L-Carnitine [mitochondrion] + Octadecenoylcarnitine(7) [cytoplasm]. HMR 2661, encoded by Slc22a29.
- L-Carnitine [mitochondrion] + 25.5549 prot_A0A3B2WB35 [cytoplasm] + Octadecenoylcarnitine(7) [cytoplasm] -> L-Carnitine [cytoplasm] + Octadecenoylcarnitine(7) [mitochondrion]. HMR 2661 (reversible), encoded by Slc22a1.
- L-Carnitine [cytoplasm] + 25.5549 prot_A0A3B2WB35 [cytoplasm] + Octadecenoylcarnitine(7) [mitochondrion] -> L-Carnitine [mitochondrion] + Octadecenoylcarnitine(7) [cytoplasm]. HMR 2661, encoded by Slc22a1.
- L-Carnitine [mitochondrion] + 5.36892 prot_Q7TPW6 [cytoplasm] + Octadecenoylcarnitine(7) [cytoplasm] -> L-Carnitine [cytoplasm] + Octadecenoylcarnitine(7) [mitochondrion]. HMR 2661 (reversible), encoded by Slc25a20.
- L-Carnitine [cytoplasm] + 5.36892 prot_Q7TPW6 [cytoplasm] + Octadecenoylcarnitine(7) [mitochondrion] -> L-Carnitine [mitochondrion] + Octadecenoylcarnitine(7) [cytoplasm]. HMR 2661, encoded by Slc25a20.
- L-Carnitine [mitochondrion] + 0.415778 prot_Q8BL03 [cytoplasm] + Octadecenoylcarnitine(7) [cytoplasm] -> L-Carnitine [cytoplasm] + Octadecenoylcarnitine(7) [mitochondrion]. HMR 2661 (reversible), encoded by Slc25a29.
- L-Carnitine [cytoplasm] + 0.415778 prot_Q8BL03 [cytoplasm] + Octadecenoylcarnitine(7) [mitochondrion] -> L-Carnitine [mitochondrion] + Octadecenoylcarnitine(7) [cytoplasm]. HMR 2661, encoded by Slc25a29.
- L-Carnitine [mitochondrion] + Elaidic carnitine [cytoplasm] + 7.33669 prot_Q8VCA0 [cytoplasm] -> L-Carnitine [cytoplasm] + Elaidic carnitine [mitochondrion]. HMR 2667, encoded by Slc22a19.
- L-Carnitine [cytoplasm] + Elaidic carnitine [mitochondrion] + 7.33669 prot_Q8VCA0 [cytoplasm] -> L-Carnitine [mitochondrion] + Elaidic carnitine [cytoplasm]. HMR 2667 (reversible), encoded by Slc22a19.
- L-Carnitine [mitochondrion] + Elaidic carnitine [cytoplasm] + 4.52644 prot_Q9Z306 [cytoplasm] -> L-Carnitine [cytoplasm] + Elaidic carnitine [mitochondrion]. HMR 2667, encoded by Slc22a4.
- L-Carnitine [cytoplasm] + Elaidic carnitine [mitochondrion] + 4.52644 prot_Q9Z306 [cytoplasm] -> L-Carnitine [mitochondrion] + Elaidic carnitine [cytoplasm]. HMR 2667 (reversible), encoded by Slc22a4.
- L-Carnitine [mitochondrion] + Elaidic carnitine [cytoplasm] + 2.80445 prot_Q810T7 [cytoplasm] -> L-Carnitine [cytoplasm] + Elaidic carnitine [mitochondrion]. HMR 2667, encoded by Slc22a30.
- L-Carnitine [cytoplasm] + Elaidic carnitine [mitochondrion] + 2.80445 prot_Q810T7 [cytoplasm] -> L-Carnitine [mitochondrion] + Elaidic carnitine [cytoplasm]. HMR 2667 (reversible), encoded by Slc22a30.
- L-Carnitine [mitochondrion] + Elaidic carnitine [cytoplasm] + 8.80096 prot_Q8VDE6 [cytoplasm] -> L-Carnitine [cytoplasm] + Elaidic carnitine [mitochondrion]. HMR 2667, encoded by Slc22a26.
- L-Carnitine [cytoplasm] + Elaidic carnitine [mitochondrion] + 8.80096 prot_Q8VDE6 [cytoplasm] -> L-Carnitine [mitochondrion] + Elaidic carnitine [cytoplasm]. HMR 2667 (reversible), encoded by Slc22a26.
- L-Carnitine [mitochondrion] + Elaidic carnitine [cytoplasm] + 1.24268 prot_Q8BWE8 [cytoplasm] -> L-Carnitine [cytoplasm] + Elaidic carnitine [mitochondrion]. HMR 2667, encoded by Slc22a28.
- L-Carnitine [cytoplasm] + Elaidic carnitine [mitochondrion] + 1.24268 prot_Q8BWE8 [cytoplasm] -> L-Carnitine [mitochondrion] + Elaidic carnitine [cytoplasm]. HMR 2667 (reversible), encoded by Slc22a28.
- L-Carnitine [mitochondrion] + Elaidic carnitine [cytoplasm] + 3.56539 prot_Q76M72 [cytoplasm] -> L-Carnitine [cytoplasm] + Elaidic carnitine [mitochondrion]. HMR 2667, encoded by Slc22a27.
- L-Carnitine [cytoplasm] + Elaidic carnitine [mitochondrion] + 3.56539 prot_Q76M72 [cytoplasm] -> L-Carnitine [mitochondrion] + Elaidic carnitine [cytoplasm]. HMR 2667 (reversible), encoded by Slc22a27.
- L-Carnitine [mitochondrion] + Elaidic carnitine [cytoplasm] + 1.49338 prot_A0JNU1 [cytoplasm] -> L-Carnitine [cytoplasm] + Elaidic carnitine [mitochondrion]. HMR 2667, encoded by Slc22a29.
- L-Carnitine [cytoplasm] + Elaidic carnitine [mitochondrion] + 1.49338 prot_A0JNU1 [cytoplasm] -> L-Carnitine [mitochondrion] + Elaidic carnitine [cytoplasm]. HMR 2667 (reversible), encoded by Slc22a29.
- L-Carnitine [mitochondrion] + Elaidic carnitine [cytoplasm] + 16.3884 prot_A0A3B2WB35 [cytoplasm] -> L-Carnitine [cytoplasm] + Elaidic carnitine [mitochondrion]. HMR 2667, encoded by Slc22a1.
- L-Carnitine [cytoplasm] + Elaidic carnitine [mitochondrion] + 16.3884 prot_A0A3B2WB35 [cytoplasm] -> L-Carnitine [mitochondrion] + Elaidic carnitine [cytoplasm]. HMR 2667 (reversible), encoded by Slc22a1.
- L-Carnitine [mitochondrion] + Elaidic carnitine [cytoplasm] + 3.84515 prot_Q7TPW6 [cytoplasm] -> L-Carnitine [cytoplasm] + Elaidic carnitine [mitochondrion]. HMR 2667, encoded by Slc25a20.
- L-Carnitine [cytoplasm] + Elaidic carnitine [mitochondrion] + 3.84515 prot_Q7TPW6 [cytoplasm] -> L-Carnitine [mitochondrion] + Elaidic carnitine [cytoplasm]. HMR 2667 (reversible), encoded by Slc25a20.
- L-Carnitine [mitochondrion] + Elaidic carnitine [cytoplasm] + 0.415778 prot_Q8BL03 [cytoplasm] -> L-Carnitine [cytoplasm] + Elaidic carnitine [mitochondrion]. HMR 2667, encoded by Slc25a29.
- L-Carnitine [cytoplasm] + Elaidic carnitine [mitochondrion] + 0.415778 prot_Q8BL03 [cytoplasm] -> L-Carnitine [mitochondrion] + Elaidic carnitine [cytoplasm]. HMR 2667 (reversible), encoded by Slc25a29.
- 9E-Octadecenoic Acid [mitochondrion] + L-Carnitine [mitochondrion] + 0.195369 prot_H7BX88 [cytoplasm] -> CoA [mitochondrion] + Elaidic carnitine [mitochondrion]. Carnitine O-Acetyltransferase, encoded by Crat.
- CoA [mitochondrion] + Elaidic carnitine [mitochondrion] + 0.195369 prot_H7BX88 [cytoplasm] -> 9E-Octadecenoic Acid [mitochondrion] + L-Carnitine [mitochondrion]. Carnitine O-Acetyltransferase (reversible), encoded by Crat.
- 9E-Octadecenoic Acid [mitochondrion] + L-Carnitine [mitochondrion] + 0.0132414 prot_A2A8E7 [cytoplasm] -> CoA [mitochondrion] + Elaidic carnitine [mitochondrion]. Carnitine O-Acetyltransferase, encoded by Cpt2.
- CoA [mitochondrion] + Elaidic carnitine [mitochondrion] + 0.0132414 prot_A2A8E7 [cytoplasm] -> 9E-Octadecenoic Acid [mitochondrion] + L-Carnitine [mitochondrion]. Carnitine O-Acetyltransferase (reversible), encoded by Cpt2.
- Octadecenoylcarnitine(11) [cytoplasm] + L-Carnitine [mitochondrion] + 7.81775 prot_Q8VCA0 [cytoplasm] -> Octadecenoylcarnitine(11) [mitochondrion] + L-Carnitine [cytoplasm]. HMR 2670 (reversible), encoded by Slc22a19.
- Octadecenoylcarnitine(11) [mitochondrion] + L-Carnitine [cytoplasm] + 7.81775 prot_Q8VCA0 [cytoplasm] -> Octadecenoylcarnitine(11) [cytoplasm] + L-Carnitine [mitochondrion]. HMR 2670, encoded by Slc22a19.
- Octadecenoylcarnitine(11) [cytoplasm] + L-Carnitine [mitochondrion] + 4.52644 prot_Q9Z306 [cytoplasm] -> Octadecenoylcarnitine(11) [mitochondrion] + L-Carnitine [cytoplasm]. HMR 2670 (reversible), encoded by Slc22a4.
- Octadecenoylcarnitine(11) [mitochondrion] + L-Carnitine [cytoplasm] + 4.52644 prot_Q9Z306 [cytoplasm] -> Octadecenoylcarnitine(11) [cytoplasm] + L-Carnitine [mitochondrion]. HMR 2670, encoded by Slc22a4.
- Octadecenoylcarnitine(11) [cytoplasm] + L-Carnitine [mitochondrion] + 3.09369 prot_Q810T7 [cytoplasm] -> Octadecenoylcarnitine(11) [mitochondrion] + L-Carnitine [cytoplasm]. HMR 2670 (reversible), encoded by Slc22a30.
- Octadecenoylcarnitine(11) [mitochondrion] + L-Carnitine [cytoplasm] + 3.09369 prot_Q810T7 [cytoplasm] -> Octadecenoylcarnitine(11) [cytoplasm] + L-Carnitine [mitochondrion]. HMR 2670, encoded by Slc22a30.
- Octadecenoylcarnitine(11) [cytoplasm] + L-Carnitine [mitochondrion] + 13.5719 prot_Q8VDE6 [cytoplasm] -> Octadecenoylcarnitine(11) [mitochondrion] + L-Carnitine [cytoplasm]. HMR 2670 (reversible), encoded by Slc22a26.
- Octadecenoylcarnitine(11) [mitochondrion] + L-Carnitine [cytoplasm] + 13.5719 prot_Q8VDE6 [cytoplasm] -> Octadecenoylcarnitine(11) [cytoplasm] + L-Carnitine [mitochondrion]. HMR 2670, encoded by Slc22a26.
- Octadecenoylcarnitine(11) [cytoplasm] + L-Carnitine [mitochondrion] + 1.24268 prot_Q8BWE8 [cytoplasm] -> Octadecenoylcarnitine(11) [mitochondrion] + L-Carnitine [cytoplasm]. HMR 2670 (reversible), encoded by Slc22a28.
- Octadecenoylcarnitine(11) [mitochondrion] + L-Carnitine [cytoplasm] + 1.24268 prot_Q8BWE8 [cytoplasm] -> Octadecenoylcarnitine(11) [cytoplasm] + L-Carnitine [mitochondrion]. HMR 2670, encoded by Slc22a28.
- Octadecenoylcarnitine(11) [cytoplasm] + L-Carnitine [mitochondrion] + 3.94468 prot_Q76M72 [cytoplasm] -> Octadecenoylcarnitine(11) [mitochondrion] + L-Carnitine [cytoplasm]. HMR 2670 (reversible), encoded by Slc22a27.
- Octadecenoylcarnitine(11) [mitochondrion] + L-Carnitine [cytoplasm] + 3.94468 prot_Q76M72 [cytoplasm] -> Octadecenoylcarnitine(11) [cytoplasm] + L-Carnitine [mitochondrion]. HMR 2670, encoded by Slc22a27.
- Octadecenoylcarnitine(11) [cytoplasm] + L-Carnitine [mitochondrion] + 1.49338 prot_A0JNU1 [cytoplasm] -> Octadecenoylcarnitine(11) [mitochondrion] + L-Carnitine [cytoplasm]. HMR 2670 (reversible), encoded by Slc22a29.
- Octadecenoylcarnitine(11) [mitochondrion] + L-Carnitine [cytoplasm] + 1.49338 prot_A0JNU1 [cytoplasm] -> Octadecenoylcarnitine(11) [cytoplasm] + L-Carnitine [mitochondrion]. HMR 2670, encoded by Slc22a29.
- Octadecenoylcarnitine(11) [cytoplasm] + L-Carnitine [mitochondrion] + 25.5549 prot_A0A3B2WB35 [cytoplasm] -> Octadecenoylcarnitine(11) [mitochondrion] + L-Carnitine [cytoplasm]. HMR 2670 (reversible), encoded by Slc22a1.
- Octadecenoylcarnitine(11) [mitochondrion] + L-Carnitine [cytoplasm] + 25.5549 prot_A0A3B2WB35 [cytoplasm] -> Octadecenoylcarnitine(11) [cytoplasm] + L-Carnitine [mitochondrion]. HMR 2670, encoded by Slc22a1.
- Octadecenoylcarnitine(11) [cytoplasm] + L-Carnitine [mitochondrion] + 5.36892 prot_Q7TPW6 [cytoplasm] -> Octadecenoylcarnitine(11) [mitochondrion] + L-Carnitine [cytoplasm]. HMR 2670 (reversible), encoded by Slc25a20.
- Octadecenoylcarnitine(11) [mitochondrion] + L-Carnitine [cytoplasm] + 5.36892 prot_Q7TPW6 [cytoplasm] -> Octadecenoylcarnitine(11) [cytoplasm] + L-Carnitine [mitochondrion]. HMR 2670, encoded by Slc25a20.
- Octadecenoylcarnitine(11) [cytoplasm] + L-Carnitine [mitochondrion] + 0.415778 prot_Q8BL03 [cytoplasm] -> Octadecenoylcarnitine(11) [mitochondrion] + L-Carnitine [cytoplasm]. HMR 2670 (reversible), encoded by Slc25a29.
- Octadecenoylcarnitine(11) [mitochondrion] + L-Carnitine [cytoplasm] + 0.415778 prot_Q8BL03 [cytoplasm] -> Octadecenoylcarnitine(11) [cytoplasm] + L-Carnitine [mitochondrion]. HMR 2670, encoded by Slc25a29.
- 7Z-Octadecenoyl Coenzyme A [mitochondrion] + L-Carnitine [mitochondrion] + 0.195369 prot_H7BX88 [cytoplasm] -> Octadecenoylcarnitine(11) [mitochondrion] + CoA [mitochondrion]. Carnitine O-Acetyltransferase, encoded by Crat.
- Octadecenoylcarnitine(11) [mitochondrion] + CoA [mitochondrion] + 0.195369 prot_H7BX88 [cytoplasm] -> 7Z-Octadecenoyl Coenzyme A [mitochondrion] + L-Carnitine [mitochondrion]. Carnitine O-Acetyltransferase (reversible), encoded by Crat.
- 7Z-Octadecenoyl Coenzyme A [mitochondrion] + L-Carnitine [mitochondrion] + 0.0132414 prot_A2A8E7 [cytoplasm] -> Octadecenoylcarnitine(11) [mitochondrion] + CoA [mitochondrion]. Carnitine O-Acetyltransferase, encoded by Cpt2.
- Octadecenoylcarnitine(11) [mitochondrion] + CoA [mitochondrion] + 0.0132414 prot_A2A8E7 [cytoplasm] -> 7Z-Octadecenoyl Coenzyme A [mitochondrion] + L-Carnitine [mitochondrion]. Carnitine O-Acetyltransferase (reversible), encoded by Cpt2.
- L-Carnitine [mitochondrion] + 6Z,9Z-Octadecadienoylcarnitine [cytoplasm] + 7.81775 prot_Q8VCA0 [cytoplasm] -> L-Carnitine [cytoplasm] + 6Z,9Z-Octadecadienoylcarnitine [mitochondrion]. HMR 2673, encoded by Slc22a19.
- L-Carnitine [cytoplasm] + 6Z,9Z-Octadecadienoylcarnitine [mitochondrion] + 7.81775 prot_Q8VCA0 [cytoplasm] -> L-Carnitine [mitochondrion] + 6Z,9Z-Octadecadienoylcarnitine [cytoplasm]. HMR 2673 (reversible), encoded by Slc22a19.
- L-Carnitine [mitochondrion] + 6Z,9Z-Octadecadienoylcarnitine [cytoplasm] + 4.52644 prot_Q9Z306 [cytoplasm] -> L-Carnitine [cytoplasm] + 6Z,9Z-Octadecadienoylcarnitine [mitochondrion]. HMR 2673, encoded by Slc22a4.
- L-Carnitine [cytoplasm] + 6Z,9Z-Octadecadienoylcarnitine [mitochondrion] + 4.52644 prot_Q9Z306 [cytoplasm] -> L-Carnitine [mitochondrion] + 6Z,9Z-Octadecadienoylcarnitine [cytoplasm]. HMR 2673 (reversible), encoded by Slc22a4.
- L-Carnitine [mitochondrion] + 6Z,9Z-Octadecadienoylcarnitine [cytoplasm] + 3.09369 prot_Q810T7 [cytoplasm] -> L-Carnitine [cytoplasm] + 6Z,9Z-Octadecadienoylcarnitine [mitochondrion]. HMR 2673, encoded by Slc22a30.
- L-Carnitine [cytoplasm] + 6Z,9Z-Octadecadienoylcarnitine [mitochondrion] + 3.09369 prot_Q810T7 [cytoplasm] -> L-Carnitine [mitochondrion] + 6Z,9Z-Octadecadienoylcarnitine [cytoplasm]. HMR 2673 (reversible), encoded by Slc22a30.